One subsystem of glycolateanerobicNO3 (SBRG/MetPath), a genome-scale metabolic model of Escherichia coli str. K-12 substr. MG1655: 332 reactions and 248 genes (part 2 of 2).

- Myo-Inositol [periplasm] + Sodium [periplasm] → Myo-Inositol [cytosol] + Sodium [cytosol]. Na+/myo-inositol symporter (periplasm), encoded by yidK.
- H+ [periplasm] + Inosine [periplasm] → H+ [cytosol] + Inosine [cytosol]. Inosine transport in via proton symport (periplasm), encoded by nupG.
- H+ [periplasm] + Inosine [periplasm] ⇌ H+ [cytosol] + Inosine [cytosol]. Inosine transport in via proton symport (periplasm), encoded by xapB.
- ATP [cytosol] + H2O [cytosol] + Isethionic acid [periplasm] → ADP [cytosol] + H+ [cytosol] + Isethionic acid [cytosol] + Phosphate [cytosol]. Isethionate transport via ABC system (periplasm), encoded by (tauA and tauB and tauC) or (ssuA and ssuB and ssuC).
- ATP [cytosol] + H2O [cytosol] + KDO(2)-lipid IV(A) [cytosol] → ADP [cytosol] + H+ [cytosol] + Phosphate [cytosol] + KDO(2)-lipid IV(A) [periplasm]. KDO(2)-lipid IV A transport via ABC system (periplasm), encoded by msbA.
- H+ [periplasm] + L-Lactate [periplasm] ⇌ H+ [cytosol] + L-Lactate [cytosol]. L-lactate reversible transport via proton symport (periplasm), encoded by lldP or glcA.
- L-alanine-D-glutamate [periplasm] + H+ [periplasm] → L-alanine-D-glutamate [cytosol] + H+ [cytosol]. L-alanyl-D-glutamate transport in via proton symport (periplasm), encoded by dtpA or dtpB or dtpC or dtpD.
- L-alanine-L-glutamate [periplasm] + H+ [periplasm] → L-alanine-L-glutamate [cytosol] + H+ [cytosol]. L-alanyl-L-glutamate transport in via proton symport (periplasm), encoded by dtpA or dtpB or dtpC or dtpD.
- ATP [cytosol] + H2O [cytosol] + L-Leucine [periplasm] → ADP [cytosol] + H+ [cytosol] + L-Leucine [cytosol] + Phosphate [cytosol]. L-leucine transport via ABC system (periplasm), encoded by (livF and livG and livH and livJ and livM) or (livF and livG and livH and livK and livM).
- H+ [periplasm] + L-Leucine [periplasm] ⇌ H+ [cytosol] + L-Leucine [cytosol]. L-leucine reversible transport via proton symport (periplasm), encoded by brnQ.
- H+ [periplasm] + Lipoate [periplasm] → H+ [cytosol] + Lipoate [cytosol]. Lipoate transport via proton symport (periplasm), no gene assigned.
- H+ [periplasm] + L-Lyxose [periplasm] → H+ [cytosol] + L-Lyxose [cytosol]. L-Lyxose transport via proton symport (periplasm), encoded by rhaT.
- 2 H+ [periplasm] + D-Malate [periplasm] → 2 H+ [cytosol] + D-Malate [cytosol]. D-Malate transport via proton symport (2 H) (periplasm), encoded by dctA.
- ATP [cytosol] + H2O [cytosol] + Maltohexaose [periplasm] → ADP [cytosol] + H+ [cytosol] + Maltohexaose [cytosol] + Phosphate [cytosol]. Maltohexaose transport via ABC system (periplasm), encoded by malE and malF and malG and malK.
- ATP [cytosol] + H2O [cytosol] + Maltopentaose [periplasm] → ADP [cytosol] + H+ [cytosol] + Maltopentaose [cytosol] + Phosphate [cytosol]. Maltopentaose transport via ABC system (periplasm), encoded by malE and malF and malG and malK.
- ATP [cytosol] + H2O [cytosol] + Maltotriose [periplasm] → ADP [cytosol] + H+ [cytosol] + Maltotriose [cytosol] + Phosphate [cytosol]. Maltotriose transport via ABC system (periplasm) (EC 3.6.3), encoded by malE and malF and malG and malK.
- ATP [cytosol] + H2O [cytosol] + Maltotetraose [periplasm] → ADP [cytosol] + H+ [cytosol] + Maltotetraose [cytosol] + Phosphate [cytosol]. Maltotetraose transport via ABC system (periplasm) (EC 3.6.3), encoded by malE and malF and malG and malK.
- ATP [cytosol] + H2O [cytosol] + Maltose [periplasm] → ADP [cytosol] + H+ [cytosol] + Maltose [cytosol] + Phosphate [cytosol]. Maltose transport via ABC system (periplasm) (EC 3.6.3.19), encoded by malE and malF and malG and malK.
- Phosphoenolpyruvate [cytosol] + Maltose [periplasm] → Maltose 6'-phosphate [cytosol] + Pyruvate [cytosol]. Maltose transport via PEP:Pyr PTS (periplasm), encoded by crr and malX and ptsH and ptsI.
- 2 Phosphate [cytosol] + D-Mannose 6-phosphate [periplasm] → D-Mannose 6-phosphate [cytosol] + 2 Phosphate [periplasm]. Mannose-6-phosphate transport via phosphate antiport (periplasm), encoded by uhpT.
- Phosphoenolpyruvate [cytosol] + 2(alpha-D-Mannosyl)-D-glycerate [periplasm] → 2(alpha-D-Mannosyl-6-phosphate)-D-glycerate [cytosol] + Pyruvate [cytosol]. 2-O-alpha-mannosyl-D-glycerate transport via PEP:Pyr PTS (periplasm), encoded by mngA and ptsH and ptsI.
- Phosphoenolpyruvate [cytosol] + D-Mannose [periplasm] → D-Mannose 6-phosphate [cytosol] + Pyruvate [cytosol]. D-mannose transport via PEP:Pyr PTS (periplasm), encoded by manX and manY and manZ and ptsH and ptsI.
- Methanol [periplasm] ⇌ Methanol [cytosol]. Methanol reversible transport via diffusion (periplasm), spontaneous (no gene).
- ATP [cytosol] + H2O [cytosol] + D-Methionine [periplasm] → ADP [cytosol] + H+ [cytosol] + D-Methionine [cytosol] + Phosphate [cytosol]. D-methionine transport via ABC system (periplasm), encoded by metI and metN and metQ.
- ATP [cytosol] + H2O [cytosol] + L-Methionine Sulfoxide [periplasm] → ADP [cytosol] + H+ [cytosol] + L-Methionine Sulfoxide [cytosol] + Phosphate [cytosol]. L-methionine S-oxide transport via ABC system (periplasm), no gene assigned.
- ATP [cytosol] + H2O [cytosol] + L-methionine-R-sulfoxide [periplasm] → ADP [cytosol] + H+ [cytosol] + L-methionine-R-sulfoxide [cytosol] + Phosphate [cytosol]. L-methionine R-oxide transport via ABC system (periplasm), no gene assigned.
- ATP [cytosol] + H2O [cytosol] + L-Methionine [periplasm] → ADP [cytosol] + H+ [cytosol] + L-Methionine [cytosol] + Phosphate [cytosol]. L-methionine transport via ABC system (periplasm), encoded by metI and metN and metQ.
- H+ [periplasm] + S-Methyl-L-methionine [periplasm] → H+ [cytosol] + S-Methyl-L-methionine [cytosol]. S-methylmethionine permease (periplasm), encoded by mmuP.
- Phosphoenolpyruvate [cytosol] + D-Mannitol [periplasm] → D-Mannitol 1-phosphate [cytosol] + Pyruvate [cytosol]. Mannitol transport via PEP:Pyr PTS (periplasm), encoded by mtlA and ptsH and ptsI.
- H+ [periplasm] + Mn2+ [periplasm] → H+ [cytosol] + Mn2+ [cytosol]. Manganese (Mn+2) transport in via proton symport (periplasm), encoded by mntH.
- ATP [cytosol] + H2O [cytosol] + Methanesulfonate [periplasm] → ADP [cytosol] + H+ [cytosol] + Methanesulfonate [cytosol] + Phosphate [cytosol]. Methanesulfonate transport via ABC system (periplasm), encoded by ssuA and ssuB and ssuC.
- Nicotinate [periplasm] → Nicotinate [cytosol]. Nicotinic acid uptake (periplasm), no gene assigned.
- NMN [periplasm] → NMN [cytosol]. NMN permease (periplasm), encoded by pnuC.
- H2O [cytosol] + NMN [periplasm] → H+ [cytosol] + Nicotinamide [cytosol] + Alpha-D-Ribose 5-phosphate [cytosol]. NMN transport via NMN glycohydrolase (periplasm) (EC 3.2.2.14), no gene assigned.
- 2 H+ [periplasm] + Orotate [periplasm] → 2 H+ [cytosol] + Orotate [cytosol]. Orotate transport via proton symport (2 H) (periplasm), encoded by dctA.
- ATP [cytosol] + H2O [cytosol] + 1,2-didodecanoyl-sn-glycerol 3-phosphate [cytosol] → ADP [cytosol] + H+ [cytosol] + Phosphate [cytosol] + 1,2-didodecanoyl-sn-glycerol 3-phosphate [periplasm]. Phosphatidate transport via ABC system (n-C12:0, periplasm), encoded by msbA.
- ATP [cytosol] + H2O [cytosol] + 1,2-ditetradecanoyl-sn-glycerol 3-phosphate [cytosol] → ADP [cytosol] + H+ [cytosol] + Phosphate [cytosol] + 1,2-ditetradecanoyl-sn-glycerol 3-phosphate [periplasm]. Phosphatidate transport via ABC system (n-C14:0, periplasm), encoded by msbA.
- ATP [cytosol] + H2O [cytosol] + 1,2-ditetradec-7-enoyl-sn-glycerol 3-phosphate [cytosol] → ADP [cytosol] + H+ [cytosol] + Phosphate [cytosol] + 1,2-ditetradec-7-enoyl-sn-glycerol 3-phosphate [periplasm]. Phosphatidate transport via ABC system (n-C14:1, periplasm), encoded by msbA.
- ATP [cytosol] + H2O [cytosol] + 1,2-dihexadecanoyl-sn-glycerol 3-phosphate [cytosol] → ADP [cytosol] + H+ [cytosol] + Phosphate [cytosol] + 1,2-dihexadecanoyl-sn-glycerol 3-phosphate [periplasm]. Phosphatidate transport via ABC system (n-C16:0, periplasm), encoded by msbA.
- ATP [cytosol] + H2O [cytosol] + 1,2-dihexadec-9-enoyl-sn-glycerol 3-phosphate [cytosol] → ADP [cytosol] + H+ [cytosol] + Phosphate [cytosol] + 1,2-dihexadec-9-enoyl-sn-glycerol 3-phosphate [periplasm]. Phosphatidate transport via ABC system (n-C16:1, periplasm), encoded by msbA.
- ATP [cytosol] + H2O [cytosol] + 1,2-dioctadecanoyl-sn-glycerol 3-phosphate [cytosol] → ADP [cytosol] + H+ [cytosol] + Phosphate [cytosol] + 1,2-dioctadecanoyl-sn-glycerol 3-phosphate [periplasm]. Phosphatidate transport via ABC system (n-C18:0, periplasm), encoded by msbA.
- ATP [cytosol] + H2O [cytosol] + 1,2-dioctadec-11-enoyl-sn-glycerol 3-phosphate [cytosol] → ADP [cytosol] + H+ [cytosol] + Phosphate [cytosol] + 1,2-dioctadec-11-enoyl-sn-glycerol 3-phosphate [periplasm]. Phosphatidate transport via ABC system (n-C18:1, periplasm), encoded by msbA.
- H+ [periplasm] + Phenylacetaldehyde [periplasm] ⇌ H+ [cytosol] + Phenylacetaldehyde [cytosol]. Phenylacetaldehyde reversible transport via proton symport (periplasm), no gene assigned.
- ATP [cytosol] + H2O [cytosol] + Phosphatidylethanolamine (didodecanoyl, n-C12:0) [cytosol] → ADP [cytosol] + H+ [cytosol] + Phosphate [cytosol] + Phosphatidylethanolamine (didodecanoyl, n-C12:0) [periplasm]. Phosphatidylethanolamine transport via ABC system (n-C12:0, periplasm), encoded by msbA.
- ATP [cytosol] + H2O [cytosol] + Phosphatidylethanolamine (ditetradecanoyl, n-C14:0) [cytosol] → ADP [cytosol] + H+ [cytosol] + Phosphate [cytosol] + Phosphatidylethanolamine (ditetradecanoyl, n-C14:0) [periplasm]. Phosphatidylethanolamine transport via ABC system (n-C14:0, periplasm), encoded by msbA.
- ATP [cytosol] + H2O [cytosol] + Phosphatidylethanolamine (ditetradec-7-enoyl, n-C14:1) [cytosol] → ADP [cytosol] + H+ [cytosol] + Phosphate [cytosol] + Phosphatidylethanolamine (ditetradec-7-enoyl, n-C14:1) [periplasm]. Phosphatidylethanolamine transport via ABC system (n-C14:1, periplasm), encoded by msbA.
- ATP [cytosol] + H2O [cytosol] + Phosphatidylethanolamine (dihexadecanoyl, n-C16:0) [cytosol] → ADP [cytosol] + H+ [cytosol] + Phosphate [cytosol] + Phosphatidylethanolamine (dihexadecanoyl, n-C16:0) [periplasm]. Phosphatidylethanolamine transport via ABC system (n-C16:0, periplasm), encoded by msbA.
- ATP [cytosol] + H2O [cytosol] + Phosphatidylethanolamine (dihexadec-9enoyl, n-C16:1) [cytosol] → ADP [cytosol] + H+ [cytosol] + Phosphate [cytosol] + Phosphatidylethanolamine (dihexadec-9enoyl, n-C16:1) [periplasm]. Phosphatidylethanolamine transport via ABC system (n-C16:1, periplasm), encoded by msbA.
- ATP [cytosol] + H2O [cytosol] + Phosphatidylethanolamine (dioctadecanoyl, n-C18:0) [cytosol] → ADP [cytosol] + H+ [cytosol] + Phosphate [cytosol] + Phosphatidylethanolamine (dioctadecanoyl, n-C18:0) [periplasm]. Phosphatidylethanolamine transport via ABC system (n-C18:0, periplasm), encoded by msbA.
- ATP [cytosol] + H2O [cytosol] + Phosphatidylethanolamine (dioctadec-11-enoyl, n-C18:1) [cytosol] → ADP [cytosol] + H+ [cytosol] + Phosphate [cytosol] + Phosphatidylethanolamine (dioctadec-11-enoyl, n-C18:1) [periplasm]. Phosphatidylethanolamine transport via ABC system (n-C18:1, periplasm), encoded by msbA.
- ATP [cytosol] + H2O [cytosol] + Phosphatidylglycerol (didodecanoyl, n-C12:0) [cytosol] → ADP [cytosol] + H+ [cytosol] + Phosphate [cytosol] + Phosphatidylglycerol (didodecanoyl, n-C12:0) [periplasm]. Phosphatidylglycerol transport via ABC system (n-C12:0, periplasm), encoded by msbA.
- ATP [cytosol] + H2O [cytosol] + Phosphatidylglycerol (ditetradecanoyl, n-C14:0) [cytosol] → ADP [cytosol] + H+ [cytosol] + Phosphate [cytosol] + Phosphatidylglycerol (ditetradecanoyl, n-C14:0) [periplasm]. Phosphatidylglycerol transport via ABC system (n-C14:0, periplasm), encoded by msbA.
- ATP [cytosol] + H2O [cytosol] + Phosphatidylglycerol (ditetradec-7-enoyl, n-C14:1) [cytosol] → ADP [cytosol] + H+ [cytosol] + Phosphate [cytosol] + Phosphatidylglycerol (ditetradec-7-enoyl, n-C14:1) [periplasm]. Phosphatidylglycerol transport via ABC system (n-C14:1, periplasm), encoded by msbA.
- ATP [cytosol] + H2O [cytosol] + Phosphatidylglycerol (dihexadecanoyl, n-C16:0) [cytosol] → ADP [cytosol] + H+ [cytosol] + Phosphate [cytosol] + Phosphatidylglycerol (dihexadecanoyl, n-C16:0) [periplasm]. Phosphatidylglycerol transport via ABC system (n-C16:0, periplasm), encoded by msbA.
- ATP [cytosol] + H2O [cytosol] + Phosphatidylglycerol (dihexadec-9-enoyl, n-C16:1) [cytosol] → ADP [cytosol] + H+ [cytosol] + Phosphate [cytosol] + Phosphatidylglycerol (dihexadec-9-enoyl, n-C16:1) [periplasm]. Phosphatidylglycerol transport via ABC system (n-C16:1, periplasm), encoded by msbA.
- ATP [cytosol] + H2O [cytosol] + Phosphatidylglycerol (dioctadecanoyl, n-C18:0) [cytosol] → ADP [cytosol] + H+ [cytosol] + Phosphate [cytosol] + Phosphatidylglycerol (dioctadecanoyl, n-C18:0) [periplasm]. Phosphatidylglycerol transport via ABC system (n-C18:0, periplasm), encoded by msbA.
- ATP [cytosol] + H2O [cytosol] + Phosphatidylglycerol (dioctadec-11-enoyl, n-C18:1) [cytosol] → ADP [cytosol] + H+ [cytosol] + Phosphate [cytosol] + Phosphatidylglycerol (dioctadec-11-enoyl, n-C18:1) [periplasm]. Phosphatidylglycerol transport via ABC system (n-C18:1, periplasm), encoded by msbA.
- ATP [cytosol] + H2O [cytosol] + Phosphatidylglycerophosphate (didodecanoyl, n-C12:0) [cytosol] → ADP [cytosol] + H+ [cytosol] + Phosphate [cytosol] + Phosphatidylglycerophosphate (didodecanoyl, n-C12:0) [periplasm]. Phosphatidylglycerophosphate transport via ABC system (n-C12:0, periplasm), encoded by msbA.
- ATP [cytosol] + H2O [cytosol] + Phosphatidylglycerophosphate (ditetradecanoyl, n-C14:0) [cytosol] → ADP [cytosol] + H+ [cytosol] + Phosphate [cytosol] + Phosphatidylglycerophosphate (ditetradecanoyl, n-C14:0) [periplasm]. Phosphatidylglycerophosphate transport via ABC system (n-C14:0, periplasm), encoded by msbA.
- ATP [cytosol] + H2O [cytosol] + Phosphatidylglycerophosphate (ditetradec-7-enoyl, n-C14:1) [cytosol] → ADP [cytosol] + H+ [cytosol] + Phosphate [cytosol] + Phosphatidylglycerophosphate (ditetradec-7-enoyl, n-C14:1) [periplasm]. Phosphatidylglycerophosphate transport via ABC system (n-C14:1, periplasm), encoded by msbA.
- ATP [cytosol] + H2O [cytosol] + Phosphatidylglycerophosphate (dihexadecanoyl, n-C16:0) [cytosol] → ADP [cytosol] + H+ [cytosol] + Phosphate [cytosol] + Phosphatidylglycerophosphate (dihexadecanoyl, n-C16:0) [periplasm]. Phosphatidylglycerophosphate transport via ABC system (n-C16:0, periplasm), encoded by msbA.
- ATP [cytosol] + H2O [cytosol] + Phosphatidylglycerophosphate (dihexadec-9-enoyl, n-C16:1) [cytosol] → ADP [cytosol] + H+ [cytosol] + Phosphate [cytosol] + Phosphatidylglycerophosphate (dihexadec-9-enoyl, n-C16:1) [periplasm]. Phosphatidylglycerophosphate transport via ABC system (n-C16:1, periplasm), encoded by msbA.
- ATP [cytosol] + H2O [cytosol] + Phosphatidylglycerophosphate (dioctadecanoyl, n-C18:0) [cytosol] → ADP [cytosol] + H+ [cytosol] + Phosphate [cytosol] + Phosphatidylglycerophosphate (dioctadecanoyl, n-C18:0) [periplasm]. Phosphatidylglycerophosphate transport via ABC system (n-C18:0, periplasm), encoded by msbA.
- ATP [cytosol] + H2O [cytosol] + Phosphatidylglycerophosphate (dioctadec-11-enoyl, n-C18:1) [cytosol] → ADP [cytosol] + H+ [cytosol] + Phosphate [cytosol] + Phosphatidylglycerophosphate (dioctadec-11-enoyl, n-C18:1) [periplasm]. Phosphatidylglycerophosphate transport via ABC system (n-C18:1, periplasm), encoded by msbA.
- ATP [cytosol] + H2O [cytosol] + Protoheme [cytosol] → ADP [cytosol] + H+ [cytosol] + Phosphate [cytosol] + Protoheme [periplasm]. Protoheme transport via ABC system (periplasm) (EC 3.6.3.41), encoded by ccmA and ccmB and ccmC and ccmD and ccmE.
- H+ [periplasm] + L-Phenylalanine [periplasm] ⇌ H+ [cytosol] + L-Phenylalanine [cytosol]. L-phenylalanine reversible transport via proton symport (periplasm), encoded by yddG or aroP or pheP.
- Sodium [periplasm] + (R)-Pantothenate [periplasm] → Sodium [cytosol] + (R)-Pantothenate [cytosol]. Pantothenate sodium symporter (periplasm), encoded by panF.
- Propanal [cytosol] ⇌ Propanal [periplasm]. Propanal transport via channel (periplasm), no gene assigned.
- Sodium [periplasm] + Propionate (n-C3:0) [periplasm] → Sodium [cytosol] + Propionate (n-C3:0) [cytosol]. Na+/Propionate symporter (periplasm), encoded by putP.
- H+ [periplasm] + Phenylpropanoate [periplasm] ⇌ H+ [cytosol] + Phenylpropanoate [cytosol]. 3-phenylpropionate transport via proton symport, reversible (periplasm), encoded by hcaT.
- ATP [cytosol] + H2O [cytosol] + L-Prolinylglycine [periplasm] → ADP [cytosol] + H+ [cytosol] + Phosphate [cytosol] + L-Prolinylglycine [cytosol]. L-Prolinylglycine (Pro-Gly) transport via ABC system (periplasm), encoded by dppA and dppB and dppC and dppD and dppF.
- ATP [cytosol] + H2O [cytosol] + L-Proline [periplasm] → ADP [cytosol] + H+ [cytosol] + Phosphate [cytosol] + L-Proline [cytosol]. L-proline transport via ABC system (periplasm), encoded by proV and proW and proX.
- H+ [periplasm] + L-Proline [periplasm] ⇌ H+ [cytosol] + L-Proline [cytosol]. L-proline reversible transport via proton symport (periplasm), encoded by proP.
- Sodium [periplasm] + L-Proline [periplasm] → Sodium [cytosol] + L-Proline [cytosol]. Na+/Proline-L symporter (periplasm), encoded by putP.
- H+ [periplasm] + Psicoselysine [periplasm] → H+ [cytosol] + Psicoselysine [cytosol]. Psicoselysine transport via proton symport (periplasm), encoded by frlA.
- ATP [cytosol] + H2O [cytosol] + Putrescine [periplasm] → ADP [cytosol] + H+ [cytosol] + Phosphate [cytosol] + Putrescine [cytosol]. Putrescine transport via ABC system (periplasm) (EC 3.6.3.31), encoded by (potF and potG and potH and potI) or (potA and potB and potC and potD) or (ydcS and ydcT and ydcU and ydcV).
- Ornithine [cytosol] + Putrescine [periplasm] ⇌ Putrescine [cytosol] + Ornithine [periplasm]. Putrescine/ornithine antiporter (periplasm), encoded by potE.
- Ornithine [cytosol] + L-Arginine [periplasm] ⇌ L-Arginine [cytosol] + Ornithine [periplasm]. Arginine/ornithine antiporter (periplasm), encoded by ydgI.
- Agmatine [cytosol] + L-Arginine [periplasm] ⇌ L-Arginine [cytosol] + Agmatine [periplasm]. Arginine/agmatine antiport (periplasm), encoded by adiC.
- L-Arginine [cytosol] + H+ [periplasm] → H+ [cytosol] + L-Arginine [periplasm]. L-arginine transport out via proton antiport (cytoplasm to periplasm), encoded by argO.
- ATP [cytosol] + H2O [cytosol] + L-Arginine [periplasm] → ADP [cytosol] + L-Arginine [cytosol] + H+ [cytosol] + Phosphate [cytosol]. L-arginine transport via ABC system (periplasm) (EC 3.6.3.21), encoded by (argT and hisM and hisP and hisQ) or (artI and artJ and artM and artP and artQ).
- ATP [cytosol] + H2O [cytosol] + Ornithine [periplasm] → ADP [cytosol] + H+ [cytosol] + Ornithine [cytosol] + Phosphate [cytosol]. Ornithine transport via ABC system (periplasm) (EC 3.6.3.21), encoded by argT and hisM and hisP and hisQ.
- H+ [periplasm] + Putrescine [periplasm] → H+ [cytosol] + Putrescine [cytosol]. Putrescine transport in via proton symport, encoded by puuP or potE.
- Pyridoxamine [periplasm] → Pyridoxamine [cytosol]. Pyridoxamine import, no gene assigned.
- Pyridoxine [periplasm] → Pyridoxine [cytosol]. Pyridoxine import, no gene assigned.
- Pyridoxal [periplasm] → Pyridoxal [cytosol]. Pyridoxal import, no gene assigned.
- Quinate [periplasm] ⇌ Quinate [cytosol]. Quinate transport (periplasm), no gene assigned.
- ATP [cytosol] + H2O [cytosol] + D-Ribose [periplasm] → ADP [cytosol] + H+ [cytosol] + Phosphate [cytosol] + D-Ribose [cytosol]. D-ribose transport via ABC system (periplasm) (EC 3.6.3.17), encoded by (yjfF and ytfQ and ytfR and ytfT) or (rbsA and rbsB and rbsC and rbsD) or (alsA and alsB and alsC).
- H+ [periplasm] + L-Rhamnose [periplasm] → H+ [cytosol] + L-Rhamnose [cytosol]. L-rhamnose transport via proton symport (periplasm), encoded by rhaT.
- Phosphoenolpyruvate [cytosol] + D-Sorbitol [periplasm] → Pyruvate [cytosol] + D-Sorbitol 6-phosphate [cytosol]. D-sorbitol transport via PEP:Pyr PTS (periplasm), encoded by ptsH and ptsI and srlA and srlB and srlE.
- H+ [periplasm] + L-Serine [periplasm] ⇌ H+ [cytosol] + L-Serine [cytosol]. L-serine reversible transport via proton symport (periplasm), encoded by sdaC or tdcC.
- Sodium [periplasm] + L-Serine [periplasm] → Sodium [cytosol] + L-Serine [cytosol]. L-serine via sodium symport (periplasm), encoded by sstT.
- H+ [periplasm] + Shikimate [periplasm] → H+ [cytosol] + Shikimate [cytosol]. Shikimate transport in via proton symport (periplasm), encoded by shiA.
- Phosphoenolpyruvate [cytosol] + Sucrose [periplasm] → Pyruvate [cytosol] + Sucrose 6-phosphate [cytosol]. Sucrose transport via PEP:Pyr  (periplasm), encoded by crr and murP and ptsH and ptsI.
- ATP [cytosol] + H2O [cytosol] + Sulfoacetate [periplasm] → ADP [cytosol] + H+ [cytosol] + Phosphate [cytosol] + Sulfoacetate [cytosol]. Sulfoacetate transport via ABC system (periplasm), encoded by ssuA and ssuB and ssuC.
- 3 H+ [periplasm] + D-tartrate [periplasm] → 3 H+ [cytosol] + D-tartrate [cytosol]. D-tartrate transport via proton symport (3 H) (periplasm), encoded by dcuB.
- ATP [cytosol] + H2O [cytosol] + Taurine [periplasm] → ADP [cytosol] + H+ [cytosol] + Phosphate [cytosol] + Taurine [cytosol]. Taurine transport via ABC system (periplasm) (EC 3.6.3.36), encoded by tauA and tauB and tauC.
- Fused thiol:disulfide interchange protein (reduced) [cytosol] + Protein disulfide isomerase II (oxidized) [periplasm] → Fused thiol:disulfide interchange protein (oxidized) [cytosol] + Protein disulfide isomerase II (reduced) [periplasm]. Thiol:disulfide reductase (DsbC), encoded by dsbC and dsbD.
- Fused thiol:disulfide interchange protein (reduced) [cytosol] + Periplasmic disulfide isomerase/thiol-disulphide oxidase (oxidized) [periplasm] → Fused thiol:disulfide interchange protein (oxidized) [cytosol] + Periplasmic disulfide isomerase/thiol-disulphide oxidase (reduced) [periplasm]. Thiol:disulfide reductase (DsbG), encoded by dsbD and dsbG.
- H+ [periplasm] + Thymidine [periplasm] → H+ [cytosol] + Thymidine [cytosol]. Thymidine transport in via proton symport (periplasm), encoded by nupC or nupG.
- H+ [periplasm] + Thymidine [periplasm] ⇌ H+ [cytosol] + Thymidine [cytosol]. Thymidine transport in via proton symport (periplasm), encoded by xapB.
- ATP [cytosol] + H2O [cytosol] + Thiamin [periplasm] → ADP [cytosol] + H+ [cytosol] + Phosphate [cytosol] + Thiamin [cytosol]. Thiamine transport via ABC system (periplasm), encoded by thiB and thiP and thiQ.
- Thymine [cytosol] + H+ [periplasm] → H+ [cytosol] + Thymine [periplasm]. Thymine transport out via proton antiport (periplasm), no gene assigned.
- Phosphoenolpyruvate [cytosol] + Trehalose [periplasm] → Pyruvate [cytosol] + Alpha,alpha'-Trehalose 6-phosphate [cytosol]. Trehalose transport via PEP:Pyr PTS (periplasm) (EC 2.7.1.69), encoded by crr and ptsH and ptsI and treB.
- H+ [periplasm] + L-Tryptophan [periplasm] ⇌ H+ [cytosol] + L-Tryptophan [cytosol]. L-tryptophan reversible transport via proton symport (periplasm), encoded by mtr or tnaB or yddG or aroP.
- H+ [periplasm] + L-Tyrosine [periplasm] ⇌ H+ [cytosol] + L-Tyrosine [cytosol]. L-tyrosine reversible transport via proton symport (periplasm), encoded by yddG or tyrP or aroP or pheP.
- H+ [periplasm] + Uracil [periplasm] → H+ [cytosol] + Uracil [cytosol]. Uracil transport in via proton symport (periplasm), encoded by uraA.
- H+ [periplasm] + Uracil [periplasm] ⇌ H+ [cytosol] + Uracil [cytosol]. Uracil transport in via proton symport (periplasm), encoded by rutG.
- Urea [periplasm] ⇌ Urea [cytosol]. Urea transport via facilitate diffusion (periplasm), encoded by glpF.
- H+ [periplasm] + Uridine [periplasm] → H+ [cytosol] + Uridine [cytosol]. Uridine transport in via proton symport (periplasm), encoded by nupC or nupG.
- H+ [periplasm] + Uridine [periplasm] ⇌ H+ [cytosol] + Uridine [cytosol]. Uridine transport in via proton symport (periplasm), encoded by xapB.
- ATP [cytosol] + H2O [cytosol] + L-Valine [periplasm] → ADP [cytosol] + H+ [cytosol] + Phosphate [cytosol] + L-Valine [cytosol]. L-valine transport via ABC system (periplasm), encoded by livF and livG and livH and livJ and livM.
- H+ [periplasm] + L-Valine [periplasm] ⇌ H+ [cytosol] + L-Valine [cytosol]. L-valine reversible transport via proton symport (periplasm), encoded by brnQ or (ygaH and ygaZ).
- H+ [periplasm] + Xanthine [periplasm] → H+ [cytosol] + Xanthine [cytosol]. Xanthine transport in via proton symport (periplasm), encoded by xanP or xanQ.
- Xanthine [periplasm] ⇌ Xanthine [cytosol]. Xanthine reversible transport (periplasm), no gene assigned.
- H+ [periplasm] + Xanthosine [periplasm] ⇌ H+ [cytosol] + Xanthosine [cytosol]. Xanthosine transport via proton symport (periplasm), encoded by xapB.
- H+ [periplasm] + L-Xylulose [periplasm] → H+ [cytosol] + L-Xylulose [cytosol]. L-xylulose transport in via proton symport (periplasm), encoded by yiaM and yiaN and yiaO.
- ATP [cytosol] + H2O [cytosol] + D-Xylose [periplasm] → ADP [cytosol] + H+ [cytosol] + Phosphate [cytosol] + D-Xylose [cytosol]. D-xylose transport via ABC system (periplasm), encoded by xylF and xylG and xylH.
- H+ [periplasm] + D-Xylose [periplasm] → H+ [cytosol] + D-Xylose [cytosol]. D-xylose transport in via proton symport (periplasm), encoded by xylE.
- ATP [cytosol] + H2O [cytosol] + L-Arabinose [periplasm] → ADP [cytosol] + L-Arabinose [cytosol] + H+ [cytosol] + Phosphate [cytosol]. L-arabinose transport via ABC system (periplasm) (EC 3.6.3.17), encoded by araF and araG and araH.
- L-Arabinose [periplasm] + H+ [periplasm] ⇌ L-Arabinose [cytosol] + H+ [cytosol]. L-arabinose transport via proton symport (periplasm), encoded by araE.
- L-Arabinose [cytosol] + H+ [periplasm] → H+ [cytosol] + L-Arabinose [periplasm]. L-arabinose transport via proton antiport (periplasm), encoded by ydeA.
- 1,5-Diaminopentane [cytosol] + H+ [periplasm] + L-Lysine [periplasm] → H+ [cytosol] + L-Lysine [cytosol] + 1,5-Diaminopentane [periplasm]. Lysine/Cadaverine antiporter (periplasm), encoded by cadB.
- L-Lysine [cytosol] + H+ [periplasm] → H+ [cytosol] + L-Lysine [periplasm]. L-lysine transport out via proton antiport (cytoplasm to periplasm), encoded by argO.
- ATP [cytosol] + H2O [cytosol] + L-Lysine [periplasm] → ADP [cytosol] + H+ [cytosol] + L-Lysine [cytosol] + Phosphate [cytosol]. L-lysine transport via ABC system (periplasm) (EC 3.6.3.21), encoded by argT and hisM and hisP and hisQ.
- H+ [periplasm] + L-Lysine [periplasm] → H+ [cytosol] + L-Lysine [cytosol]. L-lysine transport in via proton symport (periplasm), encoded by lysP.
- Citrate [cytosol] + H+ [periplasm] → H+ [cytosol] + Citrate [periplasm]. Citrate transport out via proton antiport (periplasm), no gene assigned.
- Succinate [cytosol] + Citrate [periplasm] → Citrate [cytosol] + Succinate [periplasm]. Citrate transport via succinate antiport (periplasm), encoded by citT.
- 2 H+ [periplasm] + Succinate [periplasm] → 2 H+ [cytosol] + Succinate [cytosol]. Succinate transport via proton symport (2 H) (periplasm), encoded by dctA.
- Succinate [cytosol] + L-Aspartate [periplasm] → L-Aspartate [cytosol] + Succinate [periplasm]. Succinate:aspartate antiporter (periplasm), encoded by dcuA or dcuB or dcuC. Closed in the default model.
- 3 H+ [periplasm] + Succinate [periplasm] → 3 H+ [cytosol] + Succinate [cytosol]. Succintate transport via proton symport (3 H) (periplasm), encoded by dcuB or dcuA.
- Succinate [cytosol] + H+ [periplasm] → H+ [cytosol] + Succinate [periplasm]. Succinate transport out via proton antiport (periplasm), no gene assigned.
- Succinate [cytosol] + L-tartrate [periplasm] ⇌ L-tartrate [cytosol] + Succinate [periplasm]. Tartrate/succinate antiporter (periplasm), encoded by ttdT.
- Succinate [cytosol] + Fumarate [periplasm] → Fumarate [cytosol] + Succinate [periplasm]. Succinate:fumarate antiporter (periplasm), encoded by dcuB or dcuC or dcuA. Closed in the default model.
- Succinate [cytosol] + L-Malate [periplasm] → L-Malate [cytosol] + Succinate [periplasm]. Succinate:malate antiporter (periplasm), encoded by dcuA or dcuB or dcuC. Closed in the default model.
- L-Malate [cytosol] + H+ [periplasm] → H+ [cytosol] + L-Malate [periplasm]. L-malate transport out via proton antiport (periplasm), no gene assigned.
- 2 H+ [periplasm] + L-Malate [periplasm] → 2 H+ [cytosol] + L-Malate [cytosol]. Malate transport via proton symport (2 H) (periplasm), encoded by dctA.
- 3 H+ [periplasm] + L-Malate [periplasm] → 3 H+ [cytosol] + L-Malate [cytosol]. Malate transport via proton symport (3 H) (periplasm), encoded by dcuB or dcuA.
- Succinate [cytosol] + D-tartrate [periplasm] → D-tartrate [cytosol] + Succinate [periplasm]. Succinate:D-tartrate antiporter (periplasm), encoded by dcuB. Closed in the default model.
- ATP [cytosol] + H2O [cytosol] + D-Carnitine [periplasm] → ADP [cytosol] + D-Carnitine [cytosol] + H+ [cytosol] + Phosphate [cytosol]. D-carnitine transport via ABC system (periplasm), encoded by proV and proW and proX.
- D-Carnitine [periplasm] + H+ [periplasm] ⇌ D-Carnitine [cytosol] + H+ [cytosol]. D-carnitine outward transport (H+ antiport), encoded by proP.
- D-Carnitine [cytosol] + L-Carnitine [periplasm] → L-Carnitine [cytosol] + D-Carnitine [periplasm]. L-carnitine/D-carnitine antiporter (periplasm), encoded by caiT.
- ATP [cytosol] + L-Cysteine [cytosol] + H2O [cytosol] → ADP [cytosol] + H+ [cytosol] + Phosphate [cytosol] + L-Cysteine [periplasm]. L-cysteine export via ABC system (cytoplasm to periplasm) (EC 3.6.3.21), encoded by cydC and cydD.
- ATP [cytosol] + H2O [cytosol] + L-Cysteine [periplasm] → ADP [cytosol] + L-Cysteine [cytosol] + H+ [cytosol] + Phosphate [cytosol]. L-cysteine uptake via ABC system (periplasm) (EC 3.6.3.21), no gene assigned.
- L-Cysteine [cytosol] → L-Cysteine [periplasm]. L-cysteine export via facilitated transport, encoded by eamB or eamA.
- Formate [periplasm] + H+ [periplasm] → Formate [cytosol] + H+ [cytosol]. Formate transport via proton symport (uptake only, periplasm), encoded by focA or focB.
- Formate [cytosol] → Formate [periplasm]. Formate transport via diffusion (cytoplasm to periplasm), encoded by focA or focB.
- ATP [cytosol] + Reduced glutathione [cytosol] + H2O [cytosol] → ADP [cytosol] + H+ [cytosol] + Phosphate [cytosol] + Reduced glutathione [periplasm]. Glutathione export via ABC system (cytoplasm to periplasm), encoded by cydC and cydD.
- ATP [cytosol] + H2O [cytosol] + Reduced glutathione [periplasm] → ADP [cytosol] + Reduced glutathione [cytosol] + H+ [cytosol] + Phosphate [cytosol]. Reduced glutathione via ABC system (periplasm), encoded by gsiA and gsiB and gsiC and gsiD.
- H+ [cytosol] + Indole [cytosol] → H+ [periplasm] + Indole [periplasm]. Indole transport via proton symport, irreversible (periplasm), encoded by (acrE and acrF) and tolC.
- H+ [periplasm] + Indole [periplasm] ⇌ H+ [cytosol] + Indole [cytosol]. Indole transport via proton symport, reversible (periplasm), encoded by mtr.
- Lactose [cytosol] + H+ [periplasm] → H+ [cytosol] + Lactose [periplasm]. Lactose transport via proton aniport (periplasm), encoded by setB or setA or ydeA.
- H+ [periplasm] + Lactose [periplasm] ⇌ H+ [cytosol] + Lactose [cytosol]. Lactose transport via proton symport (periplasm), encoded by lacY.
- H+ [periplasm] + Melibiose [periplasm] → H+ [cytosol] + Melibiose [cytosol]. Melibiose transport in via symport (periplasm), encoded by melB.
- Melibiose [cytosol] + H+ [periplasm] → H+ [cytosol] + Melibiose [periplasm]. Melibiose transport in via antiport (periplasm), encoded by ydeA.
- ATP [cytosol] + H2O [cytosol] + Spermidine [periplasm] → ADP [cytosol] + H+ [cytosol] + Phosphate [cytosol] + Spermidine [cytosol]. Spermidine transport via ABC system (periplasm) (EC 3.6.3.31), encoded by (potA and potB and potC and potD) or (ydcS and ydcT and ydcU and ydcV).
- Spermidine [cytosol] + H+ [periplasm] → H+ [cytosol] + Spermidine [periplasm]. Spermidine transport out via proton antiport (periplasm), encoded by mdtI and mdtJ.
- ATP [cytosol] + H2O [cytosol] + L-Threonine [periplasm] → ADP [cytosol] + H+ [cytosol] + Phosphate [cytosol] + L-Threonine [cytosol]. L-threonine transport via ABC system (periplasm), encoded by livF and livG and livH and livJ and livM.
- L-Threonine [cytosol] + H+ [periplasm] → H+ [cytosol] + L-Threonine [periplasm]. L-threonine efflux transport via proton antiport (periplasm), encoded by rhtA or rhtC.
- H+ [periplasm] + L-Threonine [periplasm] ⇌ H+ [cytosol] + L-Threonine [cytosol]. L-threonine reversible transport via proton symport (periplasm), encoded by tdcC.
- Sodium [periplasm] + L-Threonine [periplasm] → Sodium [cytosol] + L-Threonine [cytosol]. L-threonine  via sodium symport (periplasm), encoded by sstT.

Subsystem: Transport, Inner Membrane